Fatty acid biosynthesis in Dysgonomonas mossii DSM 22836
Subsystem of 742767.3 (emmamglass/ProbioticsAndWomensHealth), a genome-scale metabolic model of Dysgonomonas mossii DSM 22836. It holds 42 reactions and 18 genes.
The model file names no subsystems; reactions are grouped by the subsystem or pathway that their identifiers have in BiGG, VMH, KEGG or MetaCyc, so a group may be only a fragment of its pathway.
The model names genes by KEGG entries, such as cfe:CF0521. These are probably homologs, not this organism's own genes.

1. (3R)-3-Hydroxypalmitoyl-[acyl-carrier-protein]:NADP+ oxidoreductase, EC 1.1.1.100, 2.3.1.85, 2.3.1.86
   R-3-hydroxypalmitoyl-acyl-carrierprotein- + NADP + 2 H+ <=> 3-oxohexadecanoyl-acp + NADPH  (cytosol)
   Genes: cfe:CF0521 or oaq:DZC78_06775 or dys:G7050_16595 or pter:C2L65_40015

2. 3-oxoacyl-[acyl-carrier-protein] synthase, EC 2.3.1.179, 2.3.1.180, 2.3.1.41
   Myristoyl-ACP + Malonyl-acyl-carrierprotein- <=> CO2 + 3-oxohexadecanoyl-acp + ACP  (cytosol)
   Genes: dys:G7050_08730 or paea:R70723_17105

3. 3-oxo-hexanoyl-[acyl-carrier protein] synthase, EC 2.3.1.179, 2.3.1.180, 2.3.1.41
   Butyryl-ACP + Malonyl-acyl-carrierprotein- <=> CO2 + 3-Oxohexanoyl-[acp] + ACP  (cytosol)
   Genes: dys:G7050_08730 or paea:R70723_17105

4. 3-Hydroxyhexanoyl-[Acyl-Carrier Protein] Reductase, EC 1.1.1.100, 2.3.1.85, 2.3.1.86
   D-3-Hydroxyhexanoyl-[acp] + NADP <=> 3-Oxohexanoyl-[acp] + NADPH  (cytosol)
   Genes: cfe:CF0521 or oaq:DZC78_06775 or dys:G7050_16595 or pter:C2L65_40015

5. 3-oxo-decanoyl-[acyl-carrier protein] synthase, EC 2.3.1.179, 2.3.1.180, 2.3.1.41
   Octanoyl-ACP + Malonyl-acyl-carrierprotein- <=> CO2 + 3-oxodecanoyl-acp + ACP  (cytosol)
   Genes: dys:G7050_08730 or paea:R70723_17105

6. (3R)-3-Hydroxydecanoyl-[acyl-carrier-protein]:NADP+ oxidoreductase, EC 1.1.1.100, 2.3.1.85, 2.3.1.86
   (R)-3-Hydroxydecanoyl-[acyl-carrier protein] + NADP <=> 3-oxodecanoyl-acp + NADPH + H+  (cytosol)
   Genes: cfe:CF0521 or oaq:DZC78_06775 or dys:G7050_16595 or pter:C2L65_40015

7. Beta-Ketoacyl-Acp Synthetase, EC 2.3.1.179, 2.3.1.180, 2.3.1.41
   Dodecanoyl-ACP + Malonyl-acyl-carrierprotein- <=> CO2 + 3-oxotetradecanoyl-acp + ACP  (cytosol)
   Genes: dys:G7050_08730 or paea:R70723_17105

8. 3-Oxo-Meristoyl-[Acyl-Carrier Protein] Reductase, EC 1.1.1.100, 2.3.1.85, 2.3.1.86
   HMA + NADP <=> 3-oxotetradecanoyl-acp + NADPH  (cytosol)
   Genes: cfe:CF0521 or oaq:DZC78_06775 or dys:G7050_16595 or pter:C2L65_40015

9. 3-oxo-octanoyl-[acyl-carrier protein] synthase, EC 2.3.1.179, 2.3.1.180, 2.3.1.41
   Hexanoyl-ACP + H+ + Malonyl-acyl-carrierprotein- <=> CO2 + 3-oxooctanoyl-acp + ACP  (cytosol)
   Genes: dys:G7050_08730 or paea:R70723_17105

10. (3R)-3-Hydroxyoctanoyl-[acyl-carrier-protein]:NADP+ oxidoreductase, EC 1.1.1.100, 2.3.1.85, 2.3.1.86
   (R)-3-Hydroxyoctanoyl-[acyl-carrier protein] + NADP <=> 3-oxooctanoyl-acp + NADPH + H+  (cytosol)
   Genes: cfe:CF0521 or oaq:DZC78_06775 or dys:G7050_16595 or pter:C2L65_40015

11. Acetoacetyl-[Acyl-Carrier Protein] Synthase, EC 2.3.1.179, 2.3.1.180, 2.3.1.41
   Acetyl-ACP + Malonyl-acyl-carrierprotein- <=> CO2 + Acetoacetyl-ACP + ACP  (cytosol)
   Genes: dys:G7050_08730 or paea:R70723_17105

12. (3R)-3-Hydroxybutanoyl-[acyl-carrier protein]:NADP+ oxidoreductase, EC 1.1.1.100, 2.3.1.85, 2.3.1.86
   (R)-3-Hydroxybutanoyl-[acyl-carrier protein] + NADP <=> Acetoacetyl-ACP + NADPH  (cytosol)
   Genes: cfe:CF0521 or oaq:DZC78_06775 or dys:G7050_16595 or pter:C2L65_40015

13. 3-oxo-dodecanoyl-[acyl-carrier protein] synthase, EC 2.3.1.179, 2.3.1.180, 2.3.1.41
   Decanoyl-ACP + Malonyl-acyl-carrierprotein- <=> CO2 + 3-oxododecanoyl-acp + ACP  (cytosol)
   Genes: dys:G7050_08730 or paea:R70723_17105

14. 3-Oxo-Dodecanoyl-[Acyl-Carrier Protein] Reductase, EC 1.1.1.100, 2.3.1.85, 2.3.1.86
   D-3-Hydroxydodecanoyl-[acp] + NADP <=> 3-oxododecanoyl-acp + NADPH  (cytosol)
   Genes: cfe:CF0521 or oaq:DZC78_06775 or dys:G7050_16595 or pter:C2L65_40015

15. 3-Oxoacyl-[Acyl-Carrier-Protein] Synthase Homolog, EC 2.3.1.-, 2.3.1.179, 2.3.1.41
   hexadecanoyl-acp + H+ + Malonyl-acyl-carrierprotein- <=> 3-Oxostearoyl-[acp] + CO2 + ACP  (cytosol)
   Genes: dys:G7050_08730 or paea:R70723_17105

16. FabD, EC 2.3.1.39, 2.3.1.85, 2.3.1.86
   H+ + Malonyl-CoA + ACP <=> CoA + Malonyl-acyl-carrierprotein-  (cytosol)
   Genes: dys:G7050_11165

17. Fatty-Acyl-Acp Hydrolase (N-C8:0), EC 3.1.2.-, 3.1.2.14
   H2O + Octanoyl-ACP <=> octanoate + H+ + ACP  (cytosol)
   Genes: dys:G7050_07850

18. Fatty-Acyl-Acp Hydrolase (N-C10:0), EC 3.1.2.-, 3.1.2.14
   H2O + Decanoyl-ACP <=> Decanoate + H+ + ACP  (cytosol)
   Genes: dys:G7050_07850

19. 3.1.2.21-RXN, EC 3.1.2.14
   H2O + Dodecanoyl-ACP <=> ddca + H+ + ACP  (cytosol)
   Genes: dys:G7050_07850

20. Acyl-Coenzyme A Ligase, EC 6.2.1.3
   Palmitate + ATP + CoA => Palmitoyl-CoA + PPi + AMP + H+  (cytosol)
   Genes: bgm:CAL15_20670 or bli:BL01325 or dys:G7050_03965 or dys:G7050_16700 or dys:G7050_03190

21. ACCOACr, EC 6.4.1.2
   ATP + Acetyl-CoA + H2CO3 => ADP + Phosphate + H+ + Malonyl-CoA  (cytosol)
   Genes: osp:Odosp_2064

22. Fatty-Acid Synthase, EC 2.3.1.85, 2.3.1.86, 4.2.1.58
   (R)-3-Hydroxyoctanoyl-[acyl-carrier protein] <=> (2E)-Octenoyl-[acp] + H2O  (cytosol)
   Genes: dys:G7050_14415 or dys:G7050_08970

23. Trans Oct-2-Enoyl-[Acp] Reductase, EC 1.3.1.9, 2.3.1.86
   NAD + Octanoyl-ACP <=> NADH + H+ + (2E)-Octenoyl-[acp]  (cytosol)
   Genes: dys:G7050_07620 or dys:G7050_04965

24. Enoyl-[Acyl-Carrier-Protein] Reductase (Nadph) (N-C8:0), EC 1.3.1.10, 1.3.1.39, 2.3.1.85
   NADPH + H+ + (2E)-Octenoyl-[acp] <=> NADP + Octanoyl-ACP  (cytosol)
   Genes: dys:G7050_04965

25. Fatty-Acid Synthase, EC 2.3.1.85, 2.3.1.86, 4.2.1.58
   D-3-Hydroxyhexanoyl-[acp] <=> (2E)-Hexenoyl-[acp] + H2O  (cytosol)
   Genes: dys:G7050_14415 or dys:G7050_08970

26. Trans Hex-2-Enoyl-[Acp]-Reductase, EC 1.3.1.9, 2.3.1.86
   NAD + Hexanoyl-ACP <=> NADH + H+ + (2E)-Hexenoyl-[acp]  (cytosol)
   Genes: dys:G7050_07620 or dys:G7050_04965

27. Enoyl-[Acyl-Carrier-Protein] Reductase (Nadph) (N-C6:0), EC 1.3.1.10, 1.3.1.39, 2.3.1.85
   NADPH + H+ + (2E)-Hexenoyl-[acp] <=> NADP + Hexanoyl-ACP  (cytosol)
   Genes: dys:G7050_04965

28. Fatty-Acid Synthase, EC 2.3.1.85, 2.3.1.86, 4.2.1.58
   (R)-3-Hydroxydecanoyl-[acyl-carrier protein] <=> (2E)-Decenoyl-[acp] + H2O + H+  (cytosol)
   Genes: dys:G7050_14415 or dys:G7050_08970

29. 2enoyl-acp reductase (c10:0), EC 1.3.1.9, 2.3.1.86
   NAD + Decanoyl-ACP <=> NADH + 2 H+ + (2E)-Decenoyl-[acp]  (cytosol)
   Genes: dys:G7050_07620 or dys:G7050_04965

30. Enoyl-[Acyl-Carrier-Protein] Reductase (Nadph) (N-C10:0), EC 1.3.1.10, 2.3.1.85
   NADPH + 2 H+ + (2E)-Decenoyl-[acp] <=> NADP + Decanoyl-ACP  (cytosol)
   Genes: dys:G7050_04965

31. Crotonoyl-[Acyl-Carrier-Protein] Hydratase, EC 4.2.1.58
   (R)-3-Hydroxybutanoyl-[acyl-carrier protein] <=> But-2-enoyl-[acyl-carrier protein] + H2O  (cytosol)
   Genes: dys:G7050_14415 or dys:G7050_08970

32. 2enoyl-acp reductase (c4:0), EC 1.3.1.9, 2.3.1.86
   NAD + Butyryl-ACP <=> NADH + 2 H+ + But-2-enoyl-[acyl-carrier protein]  (cytosol)
   Genes: dys:G7050_07620 or dys:G7050_04965

33. Enoyl-[Acyl-Carrier-Protein] Reductase (Nadph) (N-C4:0), EC 1.3.1.10
   NADPH + 2 H+ + But-2-enoyl-[acyl-carrier protein] <=> NADP + Butyryl-ACP  (cytosol)
   Genes: dys:G7050_04965

34. Fatty-Acid Synthase, EC 2.3.1.85, 2.3.1.86, 4.2.1.58
   D-3-Hydroxydodecanoyl-[acp] <=> (2E)-Dodecenoyl-[acp] + H2O  (cytosol)
   Genes: dys:G7050_14415 or dys:G7050_08970

35. Trans Dodec-2-Enoyl-[Acp] Reductase, EC 1.3.1.9, 2.3.1.86
   NAD + Dodecanoyl-ACP <=> NADH + 2 H+ + (2E)-Dodecenoyl-[acp]  (cytosol)
   Genes: dys:G7050_07620 or dys:G7050_04965

36. Enoyl-[Acyl-Carrier-Protein] Reductase (Nadph) (N-C12:0), EC 1.3.1.10, 1.3.1.39, 2.3.1.85
   NADPH + 2 H+ + (2E)-Dodecenoyl-[acp] <=> NADP + Dodecanoyl-ACP  (cytosol)
   Genes: dys:G7050_04965

37. Fatty-Acid Synthase, EC 2.3.1.85, 2.3.1.86, 4.2.1.59
   HMA <=> (2E)-Tetradecenoyl-[acp] + H2O  (cytosol)
   Genes: dys:G7050_14415 or dys:G7050_08970

38. C-acyltransferase(decarboxylating, oxoacyl- and enoyl-reducing), EC 1.3.1.9, 2.3.1.86
   NAD + Myristoyl-ACP <=> NADH + 2 H+ + (2E)-Tetradecenoyl-[acp]  (cytosol)
   Genes: dys:G7050_07620 or dys:G7050_04965

39. C-acyltransferase(decarboxylating, oxoacyl- and enoyl-reducing and, EC 1.3.1.10, 2.3.1.85
   NADP + Myristoyl-ACP <=> NADPH + 2 H+ + (2E)-Tetradecenoyl-[acp]  (cytosol)
   Genes: dys:G7050_04965

40. Fatty-Acid Synthase, EC 2.3.1.85, 2.3.1.86, 4.2.1.61
   2 H+ + R-3-hydroxypalmitoyl-acyl-carrierprotein- <=> (2E)-Hexadecenoyl-[acp] + H2O  (cytosol)
   Genes: dys:G7050_14415 or dys:G7050_08970

41. 2enoyl-acp reductase (c16:0), EC 1.3.1.9, 2.3.1.86
   NAD + hexadecanoyl-acp <=> NADH + H+ + (2E)-Hexadecenoyl-[acp]  (cytosol)
   Genes: dys:G7050_07620 or dys:G7050_04965

42. Hexadecanoyl-[Acyl-Carrier Protein:Malonyl-Coa, EC 1.3.1.10, 2.3.1.85
   NADPH + H+ + (2E)-Hexadecenoyl-[acp] <=> NADP + hexadecanoyl-acp  (cytosol)
   Genes: dys:G7050_04965

Genes: cfe:CF0521, oaq:DZC78_06775, dys:G7050_16595, pter:C2L65_40015, bgm:CAL15_20670, bli:BL01325, dys:G7050_03965, dys:G7050_16700, dys:G7050_03190, dys:G7050_08730, paea:R70723_17105, osp:Odosp_2064, dys:G7050_14415, dys:G7050_08970, dys:G7050_07620, dys:G7050_04965, dys:G7050_11165, dys:G7050_07850